One subsystem of AGORA2 Enterococcus faecium VAN 342, a genome-scale metabolic model of Enterococcus faecium VAN 342, version 2.01: 57 reactions and 26 genes.

reaction | equation | compartment | EC | gene rule | PMID
CDP-glycerol polyglycerophosphate glycerophosphotransferase | N-Acetyl-beta-D-mannosaminyl-1,4-N-acetyl-D- glucosaminyldiphosphoundecaprenol + 45 CDPglycerol ⇌ 45 CMP + 45 H+ + Prenol-45n teichoic acid | cytosol | - | - | -
D-alanine-polyphosphoribitol ligase | 45 D-alanine + 45 ATP + Prenol-45n teichoic acid → 45 AMP + 45 H2O + 45 Diphosphate + Prenol-45n teichoic acid-alanine substituted | cytosol | - | (SKY_RS06080 or SKY_RS06075) and SKY_RS06095 and SKY_RS06090 and SKY_RS06085 | -
Teichoic acid D-alanine substituted export | Peptidoglycan polymer (n-1 subunits) + Prenol-45n teichoic acid-alanine substituted ⇌ glycerol teichoic acid (n=45), linked, D-ala substituted + Undecaprenyl phosphate | cytosol | - | SKY_RS10225 and (SKY_RS10230 or SKY_RS11590) | -
UDP-N-acetylglucosamine:undecaprenylphosphate N-acetylglucosamine -1-phosphate transferase | UDP-N-acetyl-alpha-D-glucosamine(2-) + Undecaprenyl phosphate → UMP + Undecaprenyl diphospho N-acetyl-glucosamine | cytosol | 2.7.8.33 | SKY_RS10175 | -
Minor teichoic acid synthesis (n=30) | H2O + 30 UDP-N-acetyl-D-galactosamine(2-) + 30 UDPglucose ⇌ minor teichoic acid (acetylgalactosamine glucose phosphate, n=30) + 30 UDP + 30 UMP | cytosol | - | - | -
phospho-N-acetylmuramoyl-pentapeptide-transferase (gamma-glutamate) | UDP-N-acetylmuramoyl-L-alanyl-gamma-D-glutamyl-L-lysyl-D-alanyl-D-alanine + Undecaprenyl phosphate → Undecaprenyl-diphospho-N-acetylmuramoyl-L-alanyl-gamma-D-glutamyl-L-lysyl-D-alanyl-D-alanine + UMP | cytosol | 2.7.8.13 | SKY_RS06590 | -
UDP-N-acetylglucosamine-N-acetylmuramyl-(pentapeptide)pyrophosphoryl-undecaprenol N-acetylglucosamine transferase | Undecaprenyl-diphospho-N-acetylmuramoyl-L-alanyl-gamma-D-glutamyl-L-lysyl-D-alanyl-D-alanine + UDP-N-acetyl-alpha-D-glucosamine(2-) → H+ + Undecaprenyl-diphospho-N-acetylmuramoyl-(N-acetylglucosamine)-L-alanyl-gamma-D-glutamyl-L-lysyl-D-alanyl-D-alanine + UDP | cytosol | 2.4.1.227 | SKY_RS06600 | -
glutamine synthetase (uaaGgla) | ATP + Ammonium + Undecaprenyl-diphospho-N-acetylmuramoyl-(N-acetylglucosamine)-L-alanyl-gamma-D-glutamyl-L-lysyl-D-alanyl-D-alanine → ADP + H+ + phosphate + Undecaprenyl-diphospho-N-acetylmuramoyl-(N-acetylglucosamine)-L-alanyl-D-isoglutaminyl-L-lysyl-D-alanyl-D-alanine | cytosol | 6.3.1.2 | SKY_RS05915 | -
phospho-N-acetylmuramoyl-pentapeptide-transferase (meso-2,6-diaminopimelate) | Undecaprenyl phosphate + UDP-N-acetylmuramoyl-L-alanyl-D-glutamyl-meso-2,6-diaminopimeloyl-D-alanyl-D-alanine → Undecaprenyl-diphospho-N-acetylmuramoyl-L-alanyl-D-glutamyl-meso-2,6-diaminopimeloyl-D-alanyl-D-alanine + UMP | cytosol | 2.7.8.13 | SKY_RS06590 | -
UDP-N-acetylglucosamine-N-acetylmuramyl-(pentapeptide)pyrophosphoryl-undecaprenol N-acetylglucosamine transferase | UDP-N-acetyl-alpha-D-glucosamine(2-) + Undecaprenyl-diphospho-N-acetylmuramoyl-L-alanyl-D-glutamyl-meso-2,6-diaminopimeloyl-D-alanyl-D-alanine → H+ + Undecaprenyl-diphospho-N-acetylmuramoyl-(N-acetylglucosamine)-L-ala-D-glu-meso-2,6-diaminopimeloyl-D-ala-D-ala + UDP | cytosol | 2.4.1.227 | SKY_RS06600 | -
glutamine synthetase (uaagmda) | ATP + Ammonium + Undecaprenyl-diphospho-N-acetylmuramoyl-(N-acetylglucosamine)-L-ala-D-glu-meso-2,6-diaminopimeloyl-D-ala-D-ala → ADP + H+ + phosphate + Undecaprenyl-diphospho-N-acetylmuramoyl-(N-acetylglucosamine)-L-alanyl-D-glutaminyl-meso-2,6-diaminopimeloyl-D-alanyl-D-alanine | cytosol | 6.3.1.2 | SKY_RS05915 | -
Peptidoglycan subunit synthesis | Peptidoglycan polymer (n-1 subunits) + H+ + Undecaprenyl-diphospho-N-acetylmuramoyl-(N-acetylglucosamine)-L-ala-D-glu-meso-2,6-diaminopimeloyl-D-ala-D-ala → Peptidoglycan polymer (n subunits) + CO2 + Undecaprenyl diphosphate | cytosol | - | SKY_RS15510 or SKY_RS11150 or SKY_RS08015 | -
undecaprenyl-diphosphatase | H2O + Undecaprenyl diphosphate → H+ + phosphate + Undecaprenyl phosphate | cytosol | 3.6.1.27 | SKY_RS08410 | -
Teichoic acid glucose substituted export | Peptidoglycan polymer (n-1 subunits) + Prenol-45n teichoic acid-glucose substituted ⇌ glycerol teichoic acid (n=45), linked, glucose substituted + Undecaprenyl phosphate | cytosol | - | SKY_RS10225 and (SKY_RS11590 or SKY_RS10230) | -
Teichoic acid unsubstituted export | Peptidoglycan polymer (n-1 subunits) + Prenol-45n teichoic acid ⇌ glycerol teichoic acid (n=45), linked, unsubstituted + Undecaprenyl phosphate | cytosol | - | (SKY_RS11590 or SKY_RS10230) and SKY_RS10225 | -
Polyglycerol-phosphate alpha-glucosyltransferase | Prenol-45n teichoic acid + 45 UDPglucose ⇌ 45 H+ + Prenol-45n teichoic acid-glucose substituted + 45 UDP | cytosol | - | - | -
glucosamine-1-phosphate N-acetyltransferase | Acetyl-CoA + D-Glucosamine 1-phosphate → N-Acetyl-D-glucosamine 1-phosphate + CoA + H+ | cytosol | 2.3.1.157 | 1157470.3.1058_5_4.peg | -
glutamine synthetase (uaaAgld) | ATP + Ammonium + Undecaprenyl-diphospho-N-acetylmuramoyl-(N-acetylglucosamine)-L-alanyl-D-glutamyl-L-lysyl-D-alanyl-D-alanine → ADP + H+ + phosphate + Undecaprenyl-diphospho-N-acetylmuramoyl-(N-acetylglucosamine)-L-alanyl-D-glutaminyl-L-lysyl-D-alanyl-D-alanine | cytosol | 6.3.1.2 | SKY_RS05915 | -
Hexadecanoyl(palmitoyl)-glycerol-3-phosphate O-acyltransferase | Glycerol 3-phosphate + fa6coa,Iso-C16:0 CoA Isohexadecanoyl-CoA ⇌ 1-hexadecanoyl-sn-glycerol 3-phosphate + CoA | cytosol | - | SKY_RS03980 and SKY_RS08915 | -
isoheptadecanoyl-UDP-glucosyltransferase (monoglucosyl) | 1,2-Diisoheptadecanoyl-sn-glycerol + UDPglucose ⇌ H+ + Monoglucosyl-1,2 diisoheptadecanoylglycerol + UDP | cytosol | - | - | -
isoheptadecanoyl-UDP-glucosyltransferase (diglucosyl) | Monoglucosyl-1,2 diisoheptadecanoylglycerol + UDPglucose ⇌ Diglucosyl-1,2 diisoheptadecanoylglycerol + H+ + UDP | cytosol | - | - | -
isoheptadecanoyl-lipoteichoic acid synthesis (n=24), linked, unsubstituted | 24 CDPglycerol + Diglucosyl-1,2 diisoheptadecanoylglycerol ⇌ 24 CMP + 24 H+ + Isoheptadecanoyllipoteichoic acid (n=24), linked, unsubstituted | cytosol | 2.7.8.12 | - | -
Isoheptadecanoyl-lipoteichoic acid synthesis n=24 linked glucose substituted | Isoheptadecanoyllipoteichoic acid (n=24), linked, unsubstituted + 24 UDPglucose ⇌ 24 H+ + Isoheptadecanoyllipoteichoic acid (n=24), linked, glucose substituted + 24 UDP | cytosol | - | - | -
Isoheptadecanoyl-lipoteichoic acid synthesis n=24 unlinked D-alanine substituted | 24 D-alanine + 24 ATP + Isoheptadecanoyllipoteichoic acid (n=24), linked, unsubstituted → 24 AMP + 24 H2O + Isoheptadecanoyllipoteichoic acid (n=24), linked, D-alanine substituted + 24 Diphosphate | cytosol | - | SKY_RS06095 | -
isoheptadecanoyl-lipoteichoic acid synthesis (n=24), linked, N-acetylglucosamine substituted | Isoheptadecanoyllipoteichoic acid (n=24), linked, unsubstituted + 24 UDP-N-acetyl-alpha-D-glucosamine(2-) ⇌ 24 H+ + Isoheptadecanoyllipoteichoic acid (n=24), linked, N-acetyl-D-glucosamine + 24 UDP | cytosol | 2.7.8.- | SKY_RS10175 | -
phosphoglucosamine mutase | D-Glucosamine 1-phosphate ⇌ D-Glucosamine 6-phosphate | cytosol | 5.4.2.10 | 1157470.3.1170_3.peg or 1157470.3.1759_3.peg | -
Stearoyl-glycerol-3-phosphate O-acyltransferase | Glycerol 3-phosphate + Stearoyl-CoA (n-C18:0CoA) → 1-octadecanoyl-sn-glycerol 3-phosphate + CoA | cytosol | - | SKY_RS08915 and SKY_RS03980 | -
Stearoyl-UDP-glucosyltransferase monoglucosyl | 1,2-Diacyl-sn-glycerol (dioctadecanoyl, n-C18:0) + UDPglucose → H+ + Monoglucosyl-1,2 distearoylglycerol + UDP | cytosol | - | - | -
Stearoyl-UDP-glucosyltransferase diglucosyl | Monoglucosyl-1,2 distearoylglycerol + UDPglucose → Diglucosyl-1,2 distearoylglycerol + H+ + UDP | cytosol | - | - | -
stearoyl-lipoteichoic acid synthesis (n=24), linked, unsubstituted | 24 CDPglycerol + Diglucosyl-1,2 distearoylglycerol ⇌ 24 CMP + 24 H+ + Stearoyllipoteichoic acid (n=24), linked, unsubstituted | cytosol | 2.7.8.12 | - | -
Stearoyl-lipoteichoic acsd synthesis n=24 linked glucose substituted | Stearoyllipoteichoic acid (n=24), linked, unsubstituted + 24 UDPglucose ⇌ 24 H+ + Stearoyllipoteichoic acid (n=24), linked, glucose substituted + 24 UDP | cytosol | - | - | -
Stearoyl-lipoteichoic acid synthesis n=24 unlinked D-alanine substituted | 24 D-alanine + 24 ATP + Stearoyllipoteichoic acid (n=24), linked, unsubstituted → 24 AMP + 24 H2O + 24 Diphosphate + Stearoyllipoteichoic acid (n=24), linked, D-alanine substituted | cytosol | - | SKY_RS06095 | -
stearoyl-lipoteichoic acid synthesis (n=24), linked, N-acetylglucosamine substituted | Stearoyllipoteichoic acid (n=24), linked, unsubstituted + 24 UDP-N-acetyl-alpha-D-glucosamine(2-) ⇌ 24 H+ + Stearoyllipoteichoic acid (n=24), linked, N-acetyl-D-glucosamine + 24 UDP | cytosol | 2.7.8.- | SKY_RS10175 | -
Tetradecanoyl-CoA(myristoyl)-glycerol-3-phosphate O-acyltransferase | Glycerol 3-phosphate + Tetradecanoyl-CoA (n-C14:0CoA) ⇌ 1-tetradecanoyl-sn-glycerol 3-phosphate + CoA | cytosol | - | SKY_RS08915 and SKY_RS03980 | -
DTDP-4-Dehydrorhamnose 3, 5-Epimerase | dTDP-4-dehydro-6-deoxy-alpha-D-glucose(2-) → dTDP-4-dehydro-6-deoxy-L-mannose(2-) | cytosol | 5.1.3.13 | SKY_RS10200 | -
anteisoheptadecanoyl-lipoteichoic acid synthesis (n=24), linked, unsubstituted | 24 CDPglycerol + Diglucosyl-1,2 dianteisoheptadecanoylglycerol ⇌ Anteisoheptadecanoyllipoteichoic acid (n=24), linked, unsubstituted + 24 CMP + 24 H+ | cytosol | 2.7.8.12 | - | -
Anteisoheptadecanoyl-lipoteichoic acid synthesis n=24 linked glucose substituted | Anteisoheptadecanoyllipoteichoic acid (n=24), linked, unsubstituted + 24 UDPglucose ⇌ Anteisoheptadecanoyllipoteichoic acid (n=24), linked, glucose substituted + 24 H+ + 24 UDP | cytosol | - | - | -
Anteisoheptadecanoyl-lipoteichoic acid synthesis n=24 unlinked D-alanine substituted | Anteisoheptadecanoyllipoteichoic acid (n=24), linked, unsubstituted + 24 D-alanine + 24 ATP → Anteisoheptadecanoyllipoteichoic acid (n=24), linked, D-alanine substituted + 24 AMP + 24 H2O + 24 Diphosphate | cytosol | - | SKY_RS06095 | -
anteisoheptadecanoyl-lipoteichoic acid synthesis (n=24), linked, N-acetylglucosamine substituted | Anteisoheptadecanoyllipoteichoic acid (n=24), linked, unsubstituted + 24 UDP-N-acetyl-alpha-D-glucosamine(2-) ⇌ Anteisoheptadecanoyllipoteichoic acid (n=24), linked, N-acetyl-D-glucosamine + 24 H+ + 24 UDP | cytosol | 2.7.8.- | SKY_RS10175 | -
Myristoyl-lipoteichoic acid synthesis n=24 unlinked D-alanine substituted | 24 D-alanine + 24 ATP + Myristoyllipoteichoic acid (n=24), linked, unsubstituted → 24 AMP + 24 H2O + Myristoyllipoteichoic acid (n=24), linked, D-alanine substituted + 24 Diphosphate | cytosol | - | SKY_RS06095 | -
Palmitoyl-lipoteichoic acid synthesis n=24 unlinked D-alanine substituted | 24 D-alanine + 24 ATP + Palmitoyllipoteichoic acid (n=24), linked, unsubstituted → 24 AMP + 24 H2O + Palmitoyllipoteichoic acid (n=24), linked, D-alanine substituted + 24 Diphosphate | cytosol | - | SKY_RS06095 | -
Anteisopentadecanoyl-lipoteichoic acid synthesis n=24 unlinked D-alanine substituted | Anteisopentadecanoyllipoteichoic acid (n=24), linked, unsubstituted + 24 D-alanine + 24 ATP → Anteisopentadecanoyllipoteichoic acid (n=24), linked, D-alanine substituted + 24 AMP + 24 H2O + 24 Diphosphate | cytosol | - | SKY_RS06095 | -
Isotetradecanoyl-lipoteichoic acid synthesis n=24 unlinked D-alanine substituted | 24 D-alanine + 24 ATP + Isotetradecanoyllipoteichoic acid (n=24), linked, unsubstituted → 24 AMP + 24 H2O + Isotetradecanoyllipoteichoic acid (n=24), linked, D-alanine substituted + 24 Diphosphate | cytosol | - | SKY_RS06095 | -
Isopentadecanoyl-lipoteichoic acid synthesis n=24 unlinked D-alanine substituted | 24 D-alanine + 24 ATP + Isopentadecanoyllipoteichoic acid (n=24), linked, unsubstituted → 24 AMP + 24 H2O + Isopentadecanoyllipoteichoic acid (n=24), linked, D-alanine substituted + 24 Diphosphate | cytosol | - | SKY_RS06095 | -
Isohexadecanoyl-lipoteichoic acid synthesis n=24 unlinked D-alanine substituted | 24 D-alanine + 24 ATP + Isohexadecanoyllipoteichoic acid (n=24), linked, unsubstituted → 24 AMP + 24 H2O + Isohexadecanoyllipoteichoic acid (n=24), linked, D-alanine substituted + 24 Diphosphate | cytosol | - | SKY_RS06095 | -
myristoyl-lipoteichoic acid synthesis (n=24), linked, N-acetylglucosamine substituted | Myristoyllipoteichoic acid (n=24), linked, unsubstituted + 24 UDP-N-acetyl-alpha-D-glucosamine(2-) ⇌ 24 H+ + Myristoyllipoteichoic acid (n=24), linked, N-acetyl-D-glucosamine + 24 UDP | cytosol | 2.7.8.- | SKY_RS10175 | -
palmitoyl-lipoteichoic acid synthesis (n=24), linked, N-acetylglucosamine substituted | Palmitoyllipoteichoic acid (n=24), linked, unsubstituted + 24 UDP-N-acetyl-alpha-D-glucosamine(2-) ⇌ 24 H+ + Palmitoyllipoteichoic acid (n=24), linked, N-acetyl-D-glucosamine + 24 UDP | cytosol | 2.7.8.- | SKY_RS10175 | -
anteisopentadecanoyl-lipoteichoic acid synthesis (n=24), linked, N-acetylglucosamine substituted | Anteisopentadecanoyllipoteichoic acid (n=24), linked, unsubstituted + 24 UDP-N-acetyl-alpha-D-glucosamine(2-) ⇌ Anteisopentadecanoyllipoteichoic acid (n=24), linked, N-acetyl-D-glucosamine + 24 H+ + 24 UDP | cytosol | 2.7.8.- | SKY_RS10175 | -
isotetradecanoyl-lipoteichoic acid synthesis (n=24), linked, N-acetylglucosamine substituted | Isotetradecanoyllipoteichoic acid (n=24), linked, unsubstituted + 24 UDP-N-acetyl-alpha-D-glucosamine(2-) ⇌ 24 H+ + Isotetradecanoyllipoteichoic acid (n=24), linked, N-acetyl-D-glucosamine + 24 UDP | cytosol | 2.7.8.- | SKY_RS10175 | -
isopentadecanoyl-lipoteichoic acid synthesis (n=24), linked, N-acetylglucosamine substituted | Isopentadecanoyllipoteichoic acid (n=24), linked, unsubstituted + 24 UDP-N-acetyl-alpha-D-glucosamine(2-) ⇌ 24 H+ + Isopentadecanoyllipoteichoic acid (n=24), linked, N-acetyl-D-glucosamine + 24 UDP | cytosol | 2.7.8.- | SKY_RS10175 | -
isohexadecanoyl-lipoteichoic acid synthesis (n=24), linked, N-acetylglucosamine substituted | Isohexadecanoyllipoteichoic acid (n=24), linked, unsubstituted + 24 UDP-N-acetyl-alpha-D-glucosamine(2-) ⇌ 24 H+ + Isohexadecanoyllipoteichoic acid (n=24), linked, N-acetyl-D-glucosamine + 24 UDP | cytosol | 2.7.8.- | SKY_RS10175 | -
UDP-N-acetylenolpyruvoylglucosamine reductase | H+ + NADPH + UDP-N-acetyl-3-O-(1-carboxyvinyl)-D-glucosamine → NADP+ + UDP-N-acetylmuramate | cytosol | 1.1.1.158 | SKY_RS14695 | -
UDP-N-acetylmuramoyl-L-alanine synthetase | L-alanine + ATP + UDP-N-acetylmuramate → ADP + H+ + phosphate + UDP-N-acetylmuramoyl-L-alanine | cytosol | 6.3.2.8 | SKY_RS17070 | -
UDP-N-acetylmuramoyl-L-alanyl-D-glutamate synthetase | ATP + D-Glutamate + UDP-N-acetylmuramoyl-L-alanine → ADP + H+ + phosphate + UDP-N-acetylmuramoyl-L-alanyl-D-glutamate | cytosol | 6.3.2.9 | SKY_RS06595 | -
UDP-N-acetylmuramoyl-L-alanyl-D-glutamyl-meso-2,6-diaminopimelate synthetase | meso-2,6-Diaminoheptanedioate + ATP + UDP-N-acetylmuramoyl-L-alanyl-D-glutamate → ADP + H+ + phosphate + UDP-N-acetylmuramoyl-L-alanyl-D-gamma-glutamyl-meso-2,6-diaminopimelate | cytosol | 6.3.2.13 | - | -
UDP-N-acetylmuramoyl-L-alanyl-D-glutamyl-meso-2,6-diaminopimeloyl-D-alanyl-D-alanine synthetase | D-Alanyl-D-alanine + ATP + UDP-N-acetylmuramoyl-L-alanyl-D-gamma-glutamyl-meso-2,6-diaminopimelate → ADP + H+ + phosphate + UDP-N-acetylmuramoyl-L-alanyl-D-glutamyl-meso-2,6-diaminopimeloyl-D-alanyl-D-alanine | cytosol | 6.3.2.15 | - | -
Undecaprenyl diphosphate synthase | Farnesyl diphosphate + 8 Isopentenyl diphosphate → 8 Diphosphate + Undecaprenyl diphosphate | cytosol | 2.5.1.31 | SKY_RS16545 | -

Genes: SKY_RS10175, SKY_RS06080, SKY_RS06075, SKY_RS06095, SKY_RS06090, SKY_RS06085, 1157470.3.1058_5_4.peg, SKY_RS05915, SKY_RS03980, SKY_RS08915, SKY_RS06590, SKY_RS15510, SKY_RS11150, SKY_RS08015, 1157470.3.1170_3.peg, 1157470.3.1759_3.peg, SKY_RS10200, SKY_RS10225, SKY_RS10230, SKY_RS11590, SKY_RS06600, SKY_RS06595, SKY_RS17070, SKY_RS14695, SKY_RS08410, SKY_RS16545

Subsystem: Cell wall biosynthesis